lane121s003971_bin.1.s (franciscozorrilla/soil_auxo): Valine, leucine and isoleucine degradation
Organism: an organism or community that the file does not name
6 reactions and 8 genes.
The model file names no subsystems; reactions are grouped by the subsystem or pathway that their identifiers have in BiGG, VMH, KEGG or MetaCyc, so a group may be only a fragment of its pathway.

1. 2 Methylprop 2 enoyl CoA  2 Methylbut 2 enoyl CoA, EC 4.2.1.17
   Trans-2-Methylbut-2-enoyl-CoA + H2O → (S)-3-Hydroxy-2-methylbutyryl-CoA  (cytosol)
   Genes: NODE_1_length_1525267_cov_97_535093_199 or NODE_2_length_1518972_cov_103_605725_1326

2. 3 hydroxyacyl CoA dehydrogenase  2 Methylacetoacetyl CoA, EC 1.1.1.178, 1.1.1.35
   (S)-3-Hydroxy-2-methylbutyryl-CoA + Nicotinamide adenine dinucleotide ⇌ 2-Methyl-3-acetoacetyl-CoA + H+ + Nicotinamide adenine dinucleotide - reduced  (cytosol)
   Genes: NODE_3_length_562629_cov_110_301473_94

3. 2-Methylacetyl-CoA thiolase, EC 2.3.1.16, 2.3.1.9
   2-Methyl-3-acetoacetyl-CoA + Coenzyme A → Acetyl-CoA + Propanoyl-CoA  (cytosol)
   Genes: NODE_3_length_562629_cov_110_301473_93

4. 2-oxoisovalerate dehydrogenase (acylating; 4-methyl-2-oxopentaoate), EC 1.2.1.25
   4-Methyl-2-oxopentanoate + Coenzyme A + Nicotinamide adenine dinucleotide ⇌ CO2 + Isovaleryl-CoA + Nicotinamide adenine dinucleotide - reduced  (cytosol)
   Genes: NODE_2_length_1518972_cov_103_605725_937 and NODE_2_length_1518972_cov_103_605725_938 and NODE_2_length_1518972_cov_103_605725_939 and NODE_2_length_1518972_cov_103_605725_940

5. 2-oxoisovalerate dehydrogenase (acylating; 3-methyl-2-oxobutanoate), EC 1.2.1.25
   3-Methyl-2-oxobutanoate + Coenzyme A + Nicotinamide adenine dinucleotide → CO2 + Isobutyryl-CoA + Nicotinamide adenine dinucleotide - reduced  (cytosol)
   Genes: NODE_2_length_1518972_cov_103_605725_937 and NODE_2_length_1518972_cov_103_605725_938 and NODE_2_length_1518972_cov_103_605725_939 and NODE_2_length_1518972_cov_103_605725_940

6. 2-oxoisovalerate dehydrogenase (acylating; 3-methyl-2-oxopentanoate), EC 1.2.1.25
   (S)-3-Methyl-2-oxopentanoate + Coenzyme A + Nicotinamide adenine dinucleotide → 2-Methylbutanoyl-CoA + CO2 + Nicotinamide adenine dinucleotide - reduced  (cytosol)
   Genes: NODE_2_length_1518972_cov_103_605725_937 and NODE_2_length_1518972_cov_103_605725_938 and NODE_2_length_1518972_cov_103_605725_939 and NODE_2_length_1518972_cov_103_605725_940